One subsystem of Generated from BioCyc Pathway/Genome Database (SystemsBioinformatics/pub-data), a genome-scale metabolic model of Lactiplantibacillus plantarum WCFS1: 3 reactions and 2 genes.
The model file names no subsystems; reactions are grouped by the subsystem or pathway that their identifiers have in BiGG, VMH, KEGG or MetaCyc, so a group may be only a fragment of its pathway.

reaction | equation | compartment | EC | gene rule | PMID
Farnesyl-diphosphate:farnesyl-diphosphate farnesyltransferase | 2 (2E,6E)-farnesyl diphosphate → presqualene diphosphate + diphosphate | CCO-CYTOSOL | 2.5.1.103 | lp_3263 | -
4,4'-diapophytoene synthase | presqualene diphosphate → 15-cis-4,4'-diapophytoene + diphosphate | CCO-CYTOSOL | - | lp_3263 | -
15-cis-4,4'-diapophytoene:FAD oxidoreductase | 15-cis-4,4'-diapophytoene + FAD + H+ ⇌ all-trans-4,4'-diapophytofluene + FADH2 | CCO-CYTOSOL | - | lp_3262 | -

Subsystem: staphyloxanthin biosynthesis